iCHO2291_ec (LewisLabUCSD/iCHO3K): CHOLESTEROL METABOLISM
Organism: an organism or community that the file does not name
64 reactions and 33 genes.

1. sterol O-acyltransferase (acyl-Coenzyme A: cholesterol acyltransferase) 1 (CHOLESACATc), EC 2.3.1.26
   cholesterol + Rtotalcoa → Coenzyme A + cholesterol ester  (cytoplasm)
   Genes: (100689317) or (100752385)

2. Hydroxymethylglutaryl CoA reductase (ir) (HMGCOARx), EC 1.1.1.34
   2 proton + 2 NADPH(-4) + (3S)-3-hydroxy-3-methylglutaryl-CoA(5-) → Coenzyme A + 2 NADP(-3) + (R)-mevalonate; 3,5-Dihydroxy-3-methylvaleric acid  (peroxisome)
   Genes: 100756363

3. mevalonate kinase (atp) (MEVK1x), EC 2.7.1.36
   ATP(4-) + (R)-mevalonate; 3,5-Dihydroxy-3-methylvaleric acid → proton + ADP(3-) + (R)-5-phosphonatomevalonate(3-)  (peroxisome)
   Genes: 100751653

4. phosphomevalonate kinase (PMEVKx), EC 2.7.4.2
   ATP(4-) + (R)-5-phosphonatomevalonate(3-) → ADP(3-) + (R)-5-diphosphonatomevalonate(4-)  (peroxisome)
   Genes: 100759992

5. diphosphomevalonate decarboxylase (DPMVDx), EC 4.1.1.33
   ATP(4-) + (R)-5-diphosphonatomevalonate(4-) → ADP(3-) + CO2 + Isopentenyl diphosphate + hydrogenphosphate  (peroxisome)
   Genes: 100766541

6. dimethylallyltranstransferase (DMATTx), EC 2.5.1.1
   Isopentenyl diphosphate + Dimethylallyl diphosphate → Diphosphate(3-) + Geranyl diphosphate  (peroxisome)
   Genes: 100754883

7. geranyltranstransferase (GRTTx), EC 2.5.1.10
   Isopentenyl diphosphate + Geranyl diphosphate → Diphosphate(3-) + Farnesyl diphosphate  (peroxisome)
   Genes: 100754883

8. isopentenyl-diphosphate D-isomerase (IPDDIx), EC 5.3.3.2
   Isopentenyl diphosphate ⇌ Dimethylallyl diphosphate  (peroxisome)
   Genes: (100752366) or (100752668)

9. hydroxymethylglutaryl-CoA lyase (HMGLx), EC 4.1.3.4
   (3S)-3-hydroxy-3-methylglutaryl-CoA(5-) → Acetyl-CoA + acetoacetate  (peroxisome)
   Genes: 100755385

10. acetyl-CoA C-acetyltransferase, mitochondrial (ACACT1x), EC 2.3.1.9
   2 Acetyl-CoA → Coenzyme A + Acetoacetyl-CoA  (peroxisome)
   Genes: (100770936) or (103163371)

11. Hydroxymethylglutaryl CoA synthase (ir, Perxisome) (HMGCOASip), EC 2.3.3.10
   proton + Coenzyme A + (3S)-3-hydroxy-3-methylglutaryl-CoA(5-) ⇌ Acetyl-CoA + Acetoacetyl-CoA + H2O  (peroxisome)
   Genes: 100762235

12. cholesterol monooxygenase (P450SCC1m), EC 1.14.15.6
   proton + NADPH(-4) + O2 + cholesterol → H2O + NADP(-3) + 20-hydroxycholesterol  (mitochondrion)

13. sterol esterase (SE2), EC 3.1.1.13
   H2O + Cholesterol-ester-palm → proton + cholesterol + Hexadecanoate (n-C16:0)  (lysosome)
   Genes: (100689317) or (100752385)

14. sterol esterase (SE5), EC 3.1.1.13
   H2O + Cholesterol-ester-ol → proton + cholesterol + octadecenoate (n-C18:1); cis-9-Octadecenoate  (lysosome)
   Genes: (100689317) or (100752385)

15. sterol esterase (SE7), EC 3.1.1.13
   H2O + Cholesterol-ester-lin → proton + cholesterol + linoleate  (lysosome)
   Genes: (100689317) or (100752385)

16. sterol esterase (SE11), EC 3.1.1.13
   H2O + Cholesterol-ester-arach → proton + cholesterol + arachidonate  (lysosome)
   Genes: (100689317) or (100752385)

17. Farnesyl-diphosphate farnesyltransferase (PSPPSr), EC 2.5.1.103
   2 Farnesyl diphosphate → Diphosphate(3-) + Presqualene diphosphate  (endoplasmic_reticulum)
   Genes: 100689192

18. squalene synthase (SQLSr), EC 2.5.1.21
   proton + NADPH(-4) + Presqualene diphosphate → NADP(-3) + Diphosphate(3-) + squalene  (endoplasmic_reticulum)
   Genes: 103162885

19. C-14 sterol reductase (C14STRr), EC 1.3.1.70
   proton + NADPH(-4) + 4,4-dimethyl-5alpha-cholesta-8,14,24-trien-3beta-ol ⇌ NADP(-3) + 14-demethyllanosterol  (endoplasmic_reticulum)
   Genes: 100766362

20. C-4 sterol methyl oxidase (4,4-dimethylzymosterol) (C4STMO1r), EC 1.14.18.9
   3 proton + 3 NADPH(-4) + 14-demethyllanosterol + 3 O2 → 3 NADP(-3) + 4-Methylzymosterol intermediate 1 + 4 H2O  (endoplasmic_reticulum)
   Genes: (100754784) or (100767373)

21. C-3 sterol dehydrogenase (4-methylzymosterol) (C3STDH1Pr), EC 5.3.3.1
   NADP(-3) + 4-Methylzymosterol intermediate 1 → proton + NADPH(-4) + 4-Methylzymosterol intermediate 2; 3-Keto-4-methylzymosterol + CO2  (endoplasmic_reticulum)
   Genes: (100764429) or (100768776)

22. C-4 methyl sterol oxidase (C4STMO2Pr), EC 1.1.1.170
   NADP(-3) + 4-Methylzymosterol intermediate 2; 3-Keto-4-methylzymosterol + O2 → proton + NADPH(-4) + CO2 + zymosterol intermediate 2  (endoplasmic_reticulum)
   Genes: 100764429

23. C-3 sterol keto reductase (zymosterol) (C3STKR2r), EC 1.1.1.270
   proton + NADPH(-4) + zymosterol intermediate 2 → NADP(-3) + Zymosterol; 5alpha-Cholesta-8,24-dien-3beta-ol  (endoplasmic_reticulum)
   Genes: 100767580

24. lanosterol D24-reductase (LTHSTRLy), EC 1.3.1.72
   NADP(-3) + 5alpha-cholest-7-en-3beta-ol ⇌ proton + NADPH(-4) + 5alpha-cholesta-7,24-dien-3beta-ol  (endoplasmic_reticulum)
   Genes: 100769920

25. 24-dehydrocholesterol reductase [Precursor] (DHCR242r), EC 1.3.1.72
   Flavin adenine dinucleotide reduced + 5alpha-cholesta-7,24-dien-3beta-ol → Flavin adenine dinucleotide oxidized + 5alpha-cholest-7-en-3beta-ol  (endoplasmic_reticulum)
   Genes: 100769920

26. 3-beta-hydroxysteroid-delta(8),delta(7)-isomerase (EBP2r), EC 5.3.3.5
   5alpha-cholest-8-en-3beta-ol ⇌ 5alpha-cholest-7-en-3beta-ol  (endoplasmic_reticulum)
   Genes: 100765639

27. Lathosterol oxidase (LSTO2r), EC 1.14.19.20
   proton + NADPH(-4) + O2 + 5alpha-cholest-7-en-3beta-ol → cholesta-5,7-dien-3beta-ol + NADP(-3) + 2 H2O  (endoplasmic_reticulum)
   Genes: 100752960

28. 7-dehydrocholesterol reductase (DHCR72r), EC 1.3.1.21
   cholesta-5,7-dien-3beta-ol + proton + NADPH(-4) → NADP(-3) + cholesterol  (endoplasmic_reticulum)
   Genes: 100771700

29. sterol O-acyltransferase (acyl-Coenzyme A: cholesterol acyltransferase) (SOAT1), EC 2.3.1.26
   cholesterol + Palmitoyl-CoA (n-C16:0CoA) → Coenzyme A + Cholesterol-ester-palm  (endoplasmic_reticulum)
   Genes: (100689317) or (100752385)

30. sterol esterase (SE1), EC 3.1.1.13
   H2O + Cholesterol-ester-palm → proton + cholesterol + Hexadecanoate (n-C16:0)  (endoplasmic_reticulum)
   Genes: (100771549) or (100759060)

31. sterol O-acyltransferase (acyl-Coenzyme A: cholesterol acyltransferase) (SOAT2)
   cholesterol + (E)-hexadec-2-enoyl-CoA(4-) → Coenzyme A + Cholesterol-ester-palmn  (endoplasmic_reticulum)
   Genes: (100689317) or (100752385)

32. sterol esterase (SE3), EC 3.1.1.13
   H2O + Cholesterol-ester-palmn → proton + cholesterol + Hexadecenoate (n-C16:1) (n-7)  (endoplasmic_reticulum)
   Genes: (100689317) or (100752385)

33. sterol O-acyltransferase (acyl-Coenzyme A: cholesterol acyltransferase) (SOAT3), EC 2.3.1.26
   cholesterol + 9-octadecenoyl-CoA; cis-9-Octadecenoyl-CoA → Coenzyme A + Cholesterol-ester-ol  (endoplasmic_reticulum)
   Genes: (100689317) or (100752385)

34. sterol esterase (SE4), EC 3.1.1.13
   H2O + Cholesterol-ester-ol → proton + cholesterol + octadecenoate (n-C18:1); cis-9-Octadecenoate  (endoplasmic_reticulum)
   Genes: (100689317) or (100752385)

35. sterol O-acyltransferase (acyl-Coenzyme A: cholesterol acyltransferase) (SOAT4), EC 2.3.1.26
   cholesterol + linoleic coenzyme A; 9-cis,12-cis-Linoleic CoA → Coenzyme A + Cholesterol-ester-lin  (endoplasmic_reticulum)
   Genes: (100689317) or (100752385)

36. sterol esterase (SE6), EC 3.1.1.13
   H2O + Cholesterol-ester-lin → proton + cholesterol + linoleate  (endoplasmic_reticulum)
   Genes: (100689317) or (100752385)

37. sterol O-acyltransferase (acyl-Coenzyme A: cholesterol acyltransferase) (SOAT5), EC 2.3.1.26
   cholesterol + Gamma-linolenoyl-CoA(4-); (6Z,9Z,12Z)-Octadecatrienoyl CoA → Coenzyme A + Cholesterol-ester-ala  (endoplasmic_reticulum)
   Genes: (100689317) or (100752385)

38. sterol esterase (SE8), EC 3.1.1.13
   H2O + Cholesterol-ester-ala → proton + cholesterol + alpha-linolenate  (endoplasmic_reticulum)
   Genes: (100689317) or (100752385)

39. sterol O-acyltransferase (acyl-Coenzyme A: cholesterol acyltransferase) (SOAT6), EC 2.3.1.26
   cholesterol + Gamma-linolenoyl-CoA(4-); (6Z,9Z,12Z)-Octadecatrienoyl CoA → Coenzyme A + Cholesterol-ester-gla  (endoplasmic_reticulum)
   Genes: (100689317) or (100752385)

40. sterol esterase (SE9), EC 3.1.1.13
   H2O + Cholesterol-ester-gla → proton + cholesterol + gamma-linolenate  (endoplasmic_reticulum)
   Genes: (100689317) or (100752385)

41. sterol O-acyltransferase (acyl-Coenzyme A: cholesterol acyltransferase) (SOAT7), EC 2.3.1.26
   cholesterol + Arachidonoyl-CoA(4-); all-cis-5,8,11,14-eicosatetraenoyl-CoA → Coenzyme A + Cholesterol-ester-arach  (endoplasmic_reticulum)
   Genes: (100689317) or (100752385)

42. sterol esterase (SE10), EC 3.1.1.13
   H2O + Cholesterol-ester-arach → arachidonate + proton + cholesterol  (endoplasmic_reticulum)
   Genes: (100689317) or (100752385)

43. 24-dehydrocholesterol reductase (NADPH) (DHCR241yr), EC 1.3.1.72
   proton + NADPH(-4) + Zymosterol; 5alpha-Cholesta-8,24-dien-3beta-ol ⇌ NADP(-3) + 5alpha-cholest-8-en-3beta-ol  (endoplasmic_reticulum)

44. Lathosterol oxidase (LSTO1r), EC 1.14.19.20
   proton + NADPH(-4) + O2 + 5alpha-cholesta-7,24-dien-3beta-ol → NADP(-3) + 2 H2O + 7-dehydrodesmosterol; cholesta-5,7,24-trien-3beta-ol  (endoplasmic_reticulum)
   Genes: 100752960

45. 7-dehydrocholesterol reductase (DHCR71r), EC 1.3.1.21
   proton + NADPH(-4) + 7-dehydrodesmosterol; cholesta-5,7,24-trien-3beta-ol → NADP(-3) + Desmosterol; 3beta-cholesta-5,24-dien-3-ol  (endoplasmic_reticulum)
   Genes: 100771700

46. 24-dehydrocholesterol reductase [Precursor] (DHCR243r), EC 1.3.1.72
   Flavin adenine dinucleotide reduced + Desmosterol; 3beta-cholesta-5,24-dien-3-ol → cholesterol + Flavin adenine dinucleotide oxidized  (endoplasmic_reticulum)
   Genes: 100769920

47. cytochrome P450 lanosterol 14-alpha-demethylase (LNS14DMr), EC 1.14.14.1
   2 proton + 3 NADPH(-4) + 3 O2 + lanosterol → 4,4-dimethyl-5alpha-cholesta-8,14,24-trien-3beta-ol + 3 NADP(-3) + 4 H2O + Formate  (endoplasmic_reticulum)
   Genes: 100762189

48. Squalene epoxidase, endoplasmic reticular (NADP) (SQLEr), EC 1.14.14.17
   proton + NADPH(-4) + O2 + squalene → NADP(-3) + H2O + (S)-2,3-epoxysqualene  (endoplasmic_reticulum)
   Genes: 100764834

49. lanosterol synthase (LNSTLSr), EC 5.4.99.7
   (S)-2,3-epoxysqualene → lanosterol  (endoplasmic_reticulum)
   Genes: 100753498

50. 24-dehydrocholesterol reductase [Precursor] (DHCR241r), EC 1.3.1.72
   Zymosterol; 5alpha-Cholesta-8,24-dien-3beta-ol + Flavin adenine dinucleotide reduced → Flavin adenine dinucleotide oxidized + 5alpha-cholest-8-en-3beta-ol  (endoplasmic_reticulum)
   Genes: 100769920

51. 3-beta-hydroxysteroid-delta(8),delta(7)-isomerase (EBP1r), EC 5.3.3.5
   Zymosterol; 5alpha-Cholesta-8,24-dien-3beta-ol → 5alpha-cholesta-7,24-dien-3beta-ol  (endoplasmic_reticulum)
   Genes: 100765639

52. C-4 methyl sterol oxidase (C4STMO2r), EC 1.1.1.170
   4-Methylzymosterol intermediate 2; 3-Keto-4-methylzymosterol + NAD(1-) + O2 → proton + CO2 + NADH(2-) + zymosterol intermediate 2  (endoplasmic_reticulum)
   Genes: (100754784) or (100764429) or (100767373)

53. C-3 sterol dehydrogenase (4-methylzymosterol) (C3STDH1r), EC 5.3.3.1
   4-Methylzymosterol intermediate 1 + NAD(1-) → proton + 4-Methylzymosterol intermediate 2; 3-Keto-4-methylzymosterol + CO2 + NADH(2-)  (endoplasmic_reticulum)
   Genes: (100764429) or (100768776)

54. diphosphomevalonate decarboxylase, cytosol (DPMVDc), EC 4.1.1.33
   ATP(4-) + (R)-5-diphosphonatomevalonate(4-) → ADP(3-) + hydrogenphosphate + CO2 + Isopentenyl diphosphate  (cytoplasm)
   Genes: 100766541

55. isopentenyl-diphosphate D-isomerase (IPDDI), EC 5.3.3.2
   Isopentenyl diphosphate ⇌ Dimethylallyl diphosphate  (cytoplasm)
   Genes: 100752668 or 100752366

56. farnesyltranstransferase (FRTT), EC 2.5.1.29
   Isopentenyl diphosphate + Farnesyl diphosphate → Diphosphate(3-) + trans,trans,cis-geranyl-geranyl-PP  (cytoplasm)
   Genes: 100767405

57. Hydroxymethylglutaryl CoA reductase (ir) in cytosol (HMGCOARc), EC 1.1.1.34
   2 proton + 2 NADPH(-4) + (3S)-3-hydroxy-3-methylglutaryl-CoA(5-) → 2 NADP(-3) + Coenzyme A + (R)-mevalonate; 3,5-Dihydroxy-3-methylvaleric acid  (cytoplasm)
   Genes: 100756363

58. mevalonate kinase (atp) cytosol (MEVK1c), EC 2.7.1.36
   ATP(4-) + (R)-mevalonate; 3,5-Dihydroxy-3-methylvaleric acid → proton + ADP(3-) + (R)-5-phosphonatomevalonate(3-)  (cytoplasm)
   Genes: 100751653

59. phosphomevalonate kinase, cytosol (PMEVKc), EC 2.7.4.2
   ATP(4-) + (R)-5-phosphonatomevalonate(3-) → ADP(3-) + (R)-5-diphosphonatomevalonate(4-)  (cytoplasm)
   Genes: 100759992

60. Hydroxymethylglutaryl CoA synthase (ir) (HMGCOASi), EC 2.3.3.10
   H2O + Acetoacetyl-CoA + Acetyl-CoA → proton + Coenzyme A + (3S)-3-hydroxy-3-methylglutaryl-CoA(5-)  (cytoplasm)
   Genes: 100762235

61. hydroxymethylglutaryl-CoA lyase (HMGL), EC 4.1.3.4
   (3S)-3-hydroxy-3-methylglutaryl-CoA(5-) → acetoacetate + Acetyl-CoA  (cytoplasm)
   Genes: 100763147

62. Hydroxymethylglutaryl CoA synthase (ir) (HMGCOASim), EC 2.3.3.10
   H2O + Acetyl-CoA + Acetoacetyl-CoA → proton + Coenzyme A + (3S)-3-hydroxy-3-methylglutaryl-CoA(5-)  (mitochondrion)
   Genes: 100774684

63. hydroxymethylglutaryl-CoA lyase (HMGLm), EC 4.1.3.4
   (3S)-3-hydroxy-3-methylglutaryl-CoA(5-) → Acetyl-CoA + acetoacetate  (mitochondrion)
   Genes: 100755385

64. acetoacetyl-CoA synthetase (AACOAT_1), EC 6.2.1.16
   Coenzyme A + acetoacetate + ATP(4-) → Acetoacetyl-CoA + Diphosphate(3-) + AMP(2-)  (mitochondrion)